Polyketide sugar unit biosynthesis - Coxiella burnetii RSA 493
KEGG pathway cbu00523
Organism: Coxiella burnetii RSA 493 (Prokaryotes > Bacteria > other Gammaproteobacteria > Coxiella)
The steps and any description are KEGG's general ones. This genome's genes are matched to them by orthology.
Class: Metabolism > Metabolism of terpenoids and polyketides

[dTDP-6-deoxy-L-Tal biosynthesis, Glc-1P => dTDP-6-deoxy-L-Tal (module M01022, partly present)]
(1) D-Glucose 1-phosphate => dTDP-glucose. dTTP + D-Glucose 1-phosphate <=> Diphosphate + dTDP-glucose (R02328, EC 2.7.7.24). Catalysed by glucose-1-phosphate thymidylyltransferase: rmlA (CBU_1834).
(2) dTDP-glucose => dTDP-4-oxo-6-deoxy-D-glucose. Reaction R06513. No gene is listed for this step.
(3) dTDP-4-oxo-6-deoxy-D-glucose <=> dTDP-4-dehydro-beta-L-rhamnose (R06514, EC 5.1.3.13). Catalysed by dTDP-4-dehydrorhamnose 3,5-epimerase: rfbC (CBU_1838).
(4) dTDP-4-dehydro-beta-L-rhamnose => dTDP-6-deoxy-beta-L-talose. Reaction R10190 or R02776. No gene is listed for this step.

[Compounds on the reference map, across all species]
D-Glucose 1-phosphate; dTDP-4-dehydro-beta-L-rhamnose; dTDP-glucose; dTDP-6-deoxy-beta-L-talose; dTDP-L-rhamnose; dTDP-4-amino-4,6-dideoxy-D-glucose; dTDP-D-glucuronate; dTDP-3,4-dioxo-2,6-dideoxy-D-glucose; dTDP-D-fucose; dTDP-4-dimethylamino-4,6-dideoxy-5-C-methyl-D-allose; dTDP-4-oxo-5-C-methyl-L-rhamnose; dTDP-4-amino-4,6-dideoxy-5-C-methyl-D-allose; dTDP-4-oxo-6-deoxy-D-glucose; dTDP-3-oxo-6-deoxy-D-glucose; dTDP-3-oxo-4,6-dideoxy-D-glucose; dTDP-3-amino-3,4,6-trideoxy-D-glucose; dTDP-D-desosamine; dTDP-6-deoxy-D-allose; dTDP-3-methyl-4-oxo-2,6-dideoxy-L-allose; dTDP-L-mycarose; Maltol; dTDP-L-megosamine; dTDP-L-olivose; dTDP-L-oleandrose; dTDP-4-oxo-2,6-dideoxy-D-glucose; dTDP-3-amino-3,6-dideoxy-D-glucose; dTDP-4-oxo-6-deoxy-D-allose; dTDP-4-oxo-2,6-dideoxy-L-mannose; dTDP-4-oxo-2,6-dideoxy-D-allose; dTDP-D-mycaminose; dTDP-3-amino-2,3,6-trideoxy-4-keto-D-glucose; dTDP-5-dimethyl-L-lyxose; dTDP-3-oxo-2,6-dideoxy-D-glucose; dTDP-2,6-dideoxy-D-kanosamine; dTDP-D-angolosamine; dTDP-4-oxo-2,3,6-trideoxy-D-glucose; dTDP-4-amino-2,3,4,6-tetradeoxy-D-glucose; dTDP-D-forosamine; dTDP-3-methyl-4-oxo-2,6-dideoxy-D-glucose; dTDP-3-amino-3,6-dideoxy-alpha-D-galactopyranose; dTDP-3-dimethylamino-3,6-dideoxy-alpha-D-galactopyranose; dTDP-3-dehydro-6-deoxy-alpha-D-galactopyranose; dTDP-3-acetamido-3,6-dideoxy-alpha-D-galactopyranose; dTDP-alpha-D-fucofuranose; dTDP-3-O-methyl-4-oxo-2,6-dideoxy-L-mannose; dTDP-3-N,N-dimethylamino-2,3,6-trideoxy-4-keto-D-glucose; dTDP-3-N,N-dimethylamino-4-oxo-2,3,6-trideoxy-L-allose; dTDP-4-hydroxyamino-4,6-dideoxy-alpha-D-glucose; dTDP-4-deoxy-4-thio-alpha-D-digitoxose; dTDP-3-O-methyl-beta-L-rhamnose; dTDP-4-oxo-alpha-D-xylose; dTDP-4-oxo-2-deoxy-alpha-D-pentos-2-ene; dTDP-4-oxo-2-deoxy-beta-L-xylose; dTDP-4-amino-2,4-dideoxy-beta-L-xylose; dTDP-4-methylamino-2,4-dideoxy-beta-L-xylose; dTDP-4-ethylamino-3-O-methyl-2,4-dideoxy-L-threo-pentopyranose; dTDP-3-methyl-4-oxo-alpha-D-ribopyranose; dTDP-madurosamine

[Related pathways]
* Amino sugar and nucleotide sugar metabolism; Streptomycin biosynthesis
